Pentose phosphate pathway in Segniliparus rotundus DSM 44985
Subsystem of 640132.3 (emmamglass/ProbioticsAndWomensHealth), a genome-scale metabolic model of Segniliparus rotundus DSM 44985. It holds 17 reactions and 19 genes.
The model file names no subsystems; reactions are grouped by the subsystem or pathway that their identifiers have in BiGG, VMH, KEGG or MetaCyc, so a group may be only a fragment of its pathway.
Gene identifiers with a prefix, such as srt:Srot_1485, appear to be sequence matches in KEGG and can belong to other species.

1. 2-Deoxy-D-Ribose-5-Phosphate Acetaldehyde-Lyase (D-Glyceraldehyde-3-Phosphate-Forming), EC 4.1.2.4
   deoxyribose-5-phosphate ⇌ Acetaldehyde + Glyceraldehyde3-phosphate  (cytosol)
   Genes: srt:Srot_1485

2. Transketolase, EC 2.2.1.1
   D-Xylulose5-phosphate + alpha-D-Ribose 5-phosphate ⇌ Sedoheptulose7-phosphate + Glyceraldehyde3-phosphate  (cytosol)
   Genes: srt:Srot_0467

3. D-Fructose 6-phosphate:D-glyceraldehyde-3-phosphate glycolaldehyde transferase, EC 2.2.1.1
   D-Xylulose5-phosphate + D-Erythrose4-phosphate ⇌ Glyceraldehyde3-phosphate + 6-O-phosphonato-beta-D-fructofuranose  (cytosol)
   Genes: srt:Srot_0467

4. Transaldolase, EC 2.2.1.2
   Glyceraldehyde3-phosphate + Sedoheptulose7-phosphate ⇌ D-fructose-6-phosphate + D-Erythrose4-phosphate  (cytosol)
   Genes: srt:Srot_0466

5. Ribokinase, EC 2.7.1.15
   ATP + D-Ribose ⇌ ADP + H+ + ribose-5-phosphate  (cytosol)
   Genes: srt:Srot_1434

6. 5-phosphoribose isomerase, EC 5.3.1.6
   ribose-5-phosphate ⇌ D-Ribulose5-phosphate  (cytosol)
   Genes: srt:Srot_1899

7. Phosphogluconate Dehydrogenase (Decarboxylating), EC 1.1.1.351, 1.1.1.44
   NADP + 6-Phospho-D-gluconate ⇌ D-Ribulose5-phosphate + NADPH + CO2  (cytosol)
   Genes: snu:SPNA45_01674 or mkr:MKOR_00050 or srt:Srot_1784

8. Erythrose-4-Phosphate Epimerase, EC 5.1.3.1
   D-Ribulose5-phosphate ⇌ D-Xylulose5-phosphate  (cytosol)
   Genes: srt:Srot_2654

9. D-Xylulose 5-Phosphate D-Glyceraldehyde-3-Phosphate-Lyase (Adding Phosphate; Acetyl-Phosphate-Forming), EC 4.1.2.22, 4.1.2.9
   Phosphate + D-Xylulose5-phosphate → H2O + Glyceraldehyde3-phosphate + Acetylphosphate  (cytosol)
   Genes: srt:Srot_2370

10. 5-phosphoribose pyrophosphorylase, EC 2.7.6.1
   ATP + ribose-5-phosphate ⇌ AMP + H+ + PRPP  (cytosol)
   Genes: srt:Srot_2686

11. Deoxyribokinase, EC 2.7.1.15
   ADP + H+ + deoxyribose-5-phosphate ⇌ Thyminose + ATP  (cytosol)
   Genes: srt:Srot_1434

12. ATP:(R)-glycerate 2-phosphotransferase, EC 2.7.1.-, 2.7.1.165, 2.7.1.31
   ATP + Glycerate ⇌ ADP + H+ + 2-Phospho-D-glycerate  (cytosol)
   Genes: srt:Srot_2267

13. D-Glucono-1,5-lactone lactonohydrolase, EC 3.1.1.17
   Gluconolactone + H2O ⇌ GLCN + H+  (cytosol)
   Genes: psl:Psta_4204

14. Gluconokinase, EC 2.7.1.12
   GLCN + ATP ⇌ ADP + H+ + 6-Phospho-D-gluconate  (cytosol)
   Genes: ttk:TST_0022 or xci:XCAW_00097

15. 6-Phosphogluconolactonase, EC 3.1.1.31
   6-phospho-D-glucono-1-5-lactone + H2O ⇌ 6-Phospho-D-gluconate + H+  (cytosol)
   Genes: cfi:Celf_1869 or srt:Srot_0463

16. Phosphoglucomutase, EC 5.4.2.2, 5.4.2.7
   Ribose 1-phosphate ⇌ alpha-D-Ribose 5-phosphate  (cytosol)
   Genes: scou:SCORR_v1c07590

17. 6-phosphoglucose dehydrogenase, EC 1.1.1.49
   NADP + beta-D-Glucose 6-phosphate ⇌ NADPH + H+ + 6-phospho-D-glucono-1-5-lactone  (cytosol)
   Genes: srt:Srot_0465

Genes: cfi:Celf_1869, srt:Srot_0463, snu:SPNA45_01674, mkr:MKOR_00050, srt:Srot_1784, ttk:TST_0022, xci:XCAW_00097, srt:Srot_0467, srt:Srot_2370, srt:Srot_1485, srt:Srot_2654, srt:Srot_1434, srt:Srot_2267, srt:Srot_0466, srt:Srot_1899, psl:Psta_4204, scou:SCORR_v1c07590, srt:Srot_0465, srt:Srot_2686